Aromatic Acid Breakdown in an organism or community that the file does not name
Subsystem of SRR9220502.asm1 (Gibbons-Lab/2021_microbiome_course_data), a genome-scale metabolic model of an organism or community that the file does not name. It holds 4 reactions and 8 genes.
The model file names no subsystems; reactions are grouped by the subsystem or pathway that their identifiers have in BiGG, VMH, KEGG or MetaCyc, so a group may be only a fragment of its pathway.

1. HPA permease (3HOXPACt2pp)
   3 Hydroxyphenylacetic acid C8H8O3 [periplasm] + H+ [periplasm] → 3 Hydroxyphenylacetic acid C8H8O3 [cytosol] + H+ [cytosol]
   Genes: k141_65_31

2. HPA monooxygenase (3HPAOX), EC 1.14.13.3, 1.14.14.9
   3 Hydroxyphenylacetic acid C8H8O3 + H+ + NADH + O2 → 3-4-Dihydroxyphenylacetate + H2O + NAD+  (cytosol)
   Genes: k141_65_34 and k141_65_35

3. OPET decarboxylase (OPETDC)
   5-Carboxy-2-oxohept-3-enedioate + H+ → 2-Hydroxyhepta-2-4-dienedioate + CO2  (cytosol)
   Genes: k141_65_25

4. Phenylacetic acid transport via outer membrane porin (PACt1)
   Phenylacetic acid [extracellular space] ⇌ Phenylacetic acid [periplasm]
   Genes: k141_100_37 or k141_128_16 or k141_77_70 or k141_80_62

Genes: k141_65_31, k141_65_34, k141_65_35, k141_65_25, k141_100_37, k141_128_16, k141_77_70, k141_80_62